One subsystem of Gut microbiome atlas model msp_0041, a genome-scale metabolic model of Prevotella copri 1 (metagenomic species pangenome msp_0041): 3 reactions.
The model file names no subsystems; reactions are grouped by the subsystem or pathway that their identifiers have in BiGG, VMH, KEGG or MetaCyc, so a group may be only a fragment of its pathway.

reaction | equation | compartment | EC | gene rule | PMID
2-Hydroxy-6-oxoocta-2,4,7-trienoate formylhydrolase | H2O + 2-Hydroxy-6-oxoocta-2,4,7-trienoate → H+ + Acrylate + Oxopent-4-enoate | cytosol | 3.7.1.9 | - | -
rxn03798 | Acetate + Lactoyl-CoA ⇌ Acetyl-CoA + L-Lactate | cytosol | 2.8.3.1 | - | -
phenylacetonitrile aminohydrolase | NH3 + PACT → 2 H2O + H+ + Benzyl cyanide | cytosol | 3.5.5.1 | - | -

Subsystem: Styrene degradation